azospira_genomic (mishakula-group/community_sampling): benzoyl-CoA degradation I (aerobic)
Organism: an organism or community that the file does not name
42 reactions and 3 genes.
The model file names no subsystems; reactions are grouped by the subsystem or pathway that their identifiers have in BiGG, VMH, KEGG or MetaCyc, so a group may be only a fragment of its pathway.

- CoA0 [oryzae_c] + 3-Oxoadipyl-CoA0 [oryzae_c] + 0.01 oryzae__3OXCOAT_oryzae_c lower bound [fraction_reaction] -> Acetyl-CoA0 [oryzae_c] + Succinyl-CoA0 [oryzae_c]. Succinyl-CoA:acetyl-CoA C-acyltransferase (EC 2.3.1.16), encoded by oryzae_NC_016616_1_331042_329777.
- 3-Hydroxypropanoyl-CoA0 [oryzae_c] + 0.01 oryzae_HPHL_oryzae_c upper bound [fraction_reaction] <-> H2O0 [oryzae_c] + Acrylyl-CoA0 [oryzae_c] + 0.01 oryzae_HPHL_oryzae_c lower bound [fraction_reaction]. 3-Hydroxypropionyl-CoA hydro-lyase (EC 4.2.1.17), encoded by oryzae_NC_016616_1_328767_326830.
- 3-Hydroxyisovaleryl-CoA0 [oryzae_c] + 0.01 oryzae_ECH_3hivcoa_oryzae_c upper bound [fraction_reaction] <-> H2O0 [oryzae_c] + H+0 [oryzae_c] + Dimethylacryloyl-CoA0 [oryzae_c] + 0.01 oryzae_ECH_3hivcoa_oryzae_c lower bound [fraction_reaction]. 3-Hydroxyisopentyl-CoA hydro-lyase (EC 4.2.1.17), encoded by oryzae_NC_016616_1_328767_326830.
- (S)-3-Hydroxydodecanoyl-CoA0 [oryzae_c] + 0.01 oryzae_ECOAH5_oryzae_c upper bound [fraction_reaction] <-> H2O0 [oryzae_c] + (2E)-Dodecenoyl-CoA0 [oryzae_c] + 0.01 oryzae_ECOAH5_oryzae_c lower bound [fraction_reaction]. (S)-3-Hydroxydodecanoyl-CoA hydro-lyase (EC 4.2.1.17), encoded by oryzae_NC_016616_1_328767_326830.
- 2-methyl-3-hydroxy-butyryl-CoA0 [oryzae_c] + 0.01 oryzae_ECOAH9ir_oryzae_c upper bound [fraction_reaction] <-> H2O0 [oryzae_c] + Tiglyl-CoA0 [oryzae_c] + 0.01 oryzae_ECOAH9ir_oryzae_c lower bound [fraction_reaction]. (2S,3S)-3-Hydroxy-2-methylbutanoyl-CoA hydro-liase (EC 4.2.1.17), encoded by oryzae_NC_016616_1_328767_326830.
- H2O0 [oryzae_c] + H+0 [oryzae_c] + Tiglyl-CoA0 [oryzae_c] + 0.01 oryzae_rxn13450_oryzae_c0_oryzae_c upper bound [fraction_reaction] <-> 3-Hydroxy-2-methyl-butyryl-CoA0 [oryzae_c] + 0.01 oryzae_rxn13450_oryzae_c0_oryzae_c lower bound [fraction_reaction]. Enoyl-CoA-hydratase-1 (EC 4.2.1.17), encoded by oryzae_NC_016616_1_328767_326830.
- H2O0 [oryzae_c] + Methacrylyl-CoA0 [oryzae_c] + 0.01 oryzae_rxn02949_oryzae_c0_oryzae_c upper bound [fraction_reaction] <-> (S)-3-Hydroxyisobutyryl-CoA0 [oryzae_c] + 0.01 oryzae_rxn02949_oryzae_c0_oryzae_c lower bound [fraction_reaction]. (S)-3-Hydroxyisobutyryl-CoA hydro-lyase (EC 4.2.1.17), encoded by oryzae_NC_016616_1_328767_326830.
- (S)-3-Hydroxyhexadecanoyl-CoA0 [oryzae_c] + 0.01 oryzae_ECOAH7_oryzae_c upper bound [fraction_reaction] <-> H2O0 [oryzae_c] + (2E)-Hexadecenoyl-CoA0 [oryzae_c] + 0.01 oryzae_ECOAH7_oryzae_c lower bound [fraction_reaction]. (S)-3-Hydroxyhexadecanoyl-CoA hydro-lyase (EC 4.2.1.17), encoded by oryzae_NC_016616_1_328767_326830.
- (S)-3-Hydroxytetradecanoyl-CoA0 [oryzae_c] + 0.01 oryzae_ECOAH6_oryzae_c upper bound [fraction_reaction] <-> H2O0 [oryzae_c] + (2E)-Tetradecenoyl-CoA0 [oryzae_c] + 0.01 oryzae_ECOAH6_oryzae_c lower bound [fraction_reaction]. (S)-3-Hydroxytetradecanoyl-CoA hydro-lyase (EC 4.2.1.17), encoded by oryzae_NC_016616_1_328767_326830.
- (S)-Hydroxydecanoyl-CoA0 [oryzae_c] + 0.01 oryzae_ECOAH4_oryzae_c upper bound [fraction_reaction] <-> H2O0 [oryzae_c] + (2E)-Decenoyl-CoA0 [oryzae_c] + 0.01 oryzae_ECOAH4_oryzae_c lower bound [fraction_reaction]. (S)-Hydroxydecanoyl-CoA hydro-lyase (EC 4.2.1.17), encoded by oryzae_NC_016616_1_328767_326830.
- (S)-Hydroxyoctanoyl-CoA0 [oryzae_c] + 0.01 oryzae_ECOAH3_oryzae_c upper bound [fraction_reaction] <-> H2O0 [oryzae_c] + (2E)-Octenoyl-CoA0 [oryzae_c] + 0.01 oryzae_ECOAH3_oryzae_c lower bound [fraction_reaction]. (S)-Hydroxyoctanoyl-CoA hydro-lyase (EC 4.2.1.17), encoded by oryzae_NC_016616_1_328767_326830.
- (S)-Hydroxyhexanoyl-CoA0 [oryzae_c] + 0.01 oryzae_ECOAH2_oryzae_c upper bound [fraction_reaction] <-> H2O0 [oryzae_c] + (2E)-Hexenoyl-CoA0 [oryzae_c] + 0.01 oryzae_ECOAH2_oryzae_c lower bound [fraction_reaction]. (S)-Hydroxyhexanoyl-CoA hydro-lyase (EC 4.2.1.17), encoded by oryzae_NC_016616_1_328767_326830.
- H2O0 [oryzae_c] + cis-2-Methyl-5-isopropylhexa-2,5-dienoyl-CoA0 [oryzae_c] + 0.01 oryzae_rxn04274_oryzae_c0_oryzae_c upper bound [fraction_reaction] <-> 3-Hydroxy-2,6-dimethyl-5-methylene-heptanoyl-CoA0 [oryzae_c] + 0.01 oryzae_rxn04274_oryzae_c0_oryzae_c lower bound [fraction_reaction]. cis-2-Methyl-5-isopropylhexa-2,5-dienoyl-CoA hydro-lyase (EC 4.2.1.17), encoded by oryzae_NC_016616_1_328767_326830.
- H2O0 [oryzae_c] + trans-2-Methyl-5-isopropylhexa-2,5-dienoyl-CoA0 [oryzae_c] + 0.01 oryzae_rxn04275_oryzae_c0_oryzae_c upper bound [fraction_reaction] <-> 3-Hydroxy-2,6-dimethyl-5-methylene-heptanoyl-CoA0 [oryzae_c] + 0.01 oryzae_rxn04275_oryzae_c0_oryzae_c lower bound [fraction_reaction]. trans-2-Methyl-5-isopropylhexa-2,5-dienoyl-CoA hydro-lyase (EC 4.2.1.17), encoded by oryzae_NC_016616_1_328767_326830.
- H2O0 [oryzae_c] + 5-Carboxy-2-pentenoyl-CoA0 [oryzae_c] + 0.01 oryzae_rxn04751_oryzae_c0_oryzae_c upper bound [fraction_reaction] <-> H+0 [oryzae_c] + (3S)-3-Hydroxyadipyl-CoA0 [oryzae_c] + 0.01 oryzae_rxn04751_oryzae_c0_oryzae_c lower bound [fraction_reaction]. (3S)-3-hydroxyacyl-CoA hydro-lyase (EC 4.2.1.17), encoded by oryzae_NC_016616_1_328767_326830.
- NAD0 [oryzae_c] + (S)-3-Hydroxybutyryl-CoA0 [oryzae_c] + 0.01 oryzae_HACD1_oryzae_c upper bound [fraction_reaction] <-> H+0 [oryzae_c] + NADH0 [oryzae_c] + Acetoacetyl-CoA0 [oryzae_c] + 0.01 oryzae_HACD1_oryzae_c lower bound [fraction_reaction]. (S)-3-Hydroxybutanoyl-CoA:NAD+ oxidoreductase (EC 1.1.1.35), encoded by oryzae_NC_016616_1_328770_326938.
- NAD0 [oryzae_c] + (S)-3-Hydroxyhexadecanoyl-CoA0 [oryzae_c] + 0.01 oryzae_HACD7_oryzae_c upper bound [fraction_reaction] <-> H+0 [oryzae_c] + NADH0 [oryzae_c] + 3-Oxopalmitoyl-CoA0 [oryzae_c] + 0.01 oryzae_HACD7_oryzae_c lower bound [fraction_reaction]. (S)-3-Hydroxyhexadecanoyl-CoA:NAD+ oxidoreductase (EC 1.1.1.35), encoded by oryzae_NC_016616_1_328770_326938.
- NAD0 [oryzae_c] + (S)-3-Hydroxydodecanoyl-CoA0 [oryzae_c] + 0.01 oryzae_HACD5_oryzae_c upper bound [fraction_reaction] <-> H+0 [oryzae_c] + NADH0 [oryzae_c] + 3-Oxododecanoyl-CoA0 [oryzae_c] + 0.01 oryzae_HACD5_oryzae_c lower bound [fraction_reaction]. (S)-3-hydroxydodecanoyl-CoA:NAD+ oxidoreductase (EC 1.1.1.35), encoded by oryzae_NC_016616_1_328770_326938.
- NAD0 [oryzae_c] + (S)-Hydroxydecanoyl-CoA0 [oryzae_c] + 0.01 oryzae_HACD4_oryzae_c upper bound [fraction_reaction] <-> H+0 [oryzae_c] + NADH0 [oryzae_c] + 3-Oxodecanoyl-CoA0 [oryzae_c] + 0.01 oryzae_HACD4_oryzae_c lower bound [fraction_reaction]. (S)-hydroxydecanoyl-CoA:NAD+ oxidoreductase (EC 1.1.1.35), encoded by oryzae_NC_016616_1_328770_326938.
- NAD0 [oryzae_c] + (S)-Hydroxyoctanoyl-CoA0 [oryzae_c] + 0.01 oryzae_HACD3_oryzae_c upper bound [fraction_reaction] <-> H+0 [oryzae_c] + NADH0 [oryzae_c] + 3-Oxooctanoyl-CoA0 [oryzae_c] + 0.01 oryzae_HACD3_oryzae_c lower bound [fraction_reaction]. (S)-hydroxyoctanoyl-CoA:NAD+ oxidoreductase (EC 1.1.1.35), encoded by oryzae_NC_016616_1_328770_326938.
- NAD0 [oryzae_c] + (S)-Hydroxyhexanoyl-CoA0 [oryzae_c] + 0.01 oryzae_HACD2_oryzae_c upper bound [fraction_reaction] <-> H+0 [oryzae_c] + NADH0 [oryzae_c] + 3-Oxohexanoyl-CoA0 [oryzae_c] + 0.01 oryzae_HACD2_oryzae_c lower bound [fraction_reaction]. (S)-hydroxyhexanoyl-CoA:NAD+ oxidoreductase (EC 1.1.1.35), encoded by oryzae_NC_016616_1_328770_326938.
- NAD0 [oryzae_c] + 3alpha,7alpha,24-Trihydroxy-5betaholestanoyl-CoA0 [oryzae_c] + 0.01 oryzae_rxn03287_oryzae_c0_oryzae_c upper bound [fraction_reaction] <-> H+0 [oryzae_c] + NADH0 [oryzae_c] + 3alpha,7alpha-Dihydroxy-5beta-24-oxocholestanoyl-CoA0 [oryzae_c] + 0.01 oryzae_rxn03287_oryzae_c0_oryzae_c lower bound [fraction_reaction]. 3alpha,7alpha,24-trihydroxy-5beta-cholestanoyl-CoA:NAD+ oxidoreductase (EC 1.1.1.35), encoded by oryzae_NC_016616_1_328770_326938.
- NAD0 [oryzae_c] + 3alpha,7alpha,12alpha,24-Tetrahydroxy-5betaholestanoyl-CoA0 [oryzae_c] + 0.01 oryzae_rxn03289_oryzae_c0_oryzae_c upper bound [fraction_reaction] <-> H+0 [oryzae_c] + NADH0 [oryzae_c] + 3alpha,7alpha,12alpha-Trihydroxy-5beta-24-oxocholestanoyl-CoA0 [oryzae_c] + 0.01 oryzae_rxn03289_oryzae_c0_oryzae_c lower bound [fraction_reaction]. 3alpha,7alpha,12alpha,24-tetrahydroxy-5beta-cholestanoyl-CoA:NAD+ oxidoreductase (EC 1.1.1.35), encoded by oryzae_NC_016616_1_328770_326938.
- NAD0 [oryzae_c] + (24R,25R)-3alpha,7alpha,12alpha,24-Tetrahydroxy-5betaholestan-26- oyl-CoA0 [oryzae_c] + 0.01 oryzae_rxn15495_oryzae_c0_oryzae_c upper bound [fraction_reaction] <-> H+0 [oryzae_c] + NADH0 [oryzae_c] + 3alpha,7alpha,12alpha-Trihydroxy-5beta-24-oxocholestanoyl-CoA0 [oryzae_c] + 0.01 oryzae_rxn15495_oryzae_c0_oryzae_c lower bound [fraction_reaction]. 3alpha,7alpha,12alpha,24-tetrahydroxy-5beta-cholestanoyl-CoA:NAD+ oxidoreductase (EC 1.1.1.35), encoded by oryzae_NC_016616_1_328770_326938.
- NAD0 [oryzae_c] + (Hydroxymethylphenyl)succinyl-CoA0 [oryzae_c] + 0.01 oryzae_rxn03860_oryzae_c0_oryzae_c upper bound [fraction_reaction] <-> H+0 [oryzae_c] + NADH0 [oryzae_c] + Benzoylsuccinyl-CoA0 [oryzae_c] + 0.01 oryzae_rxn03860_oryzae_c0_oryzae_c lower bound [fraction_reaction]. (3S)-3-Hydroxyacyl-CoA:NAD+ oxidoreductase (EC 1.1.1.35), encoded by oryzae_NC_016616_1_328770_326938.
- H+0 [oryzae_c] + NADH0 [oryzae_c] + 3-Oxoadipyl-CoA0 [oryzae_c] + 0.01 oryzae_HADPCOADH3_oryzae_c lower bound [fraction_reaction] -> NAD0 [oryzae_c] + (3S)-3-Hydroxyadipyl-CoA0 [oryzae_c]. (S)-3-hydroxyacyl-CoA:NAD+ oxidoreductase (EC 1.1.1.35), encoded by oryzae_NC_016616_1_328770_326938.
- NAD0 [oryzae_c] + (S)-3-Hydroxyacyl-CoA0 [oryzae_c] + 0.01 oryzae_HACDp_oryzae_c upper bound [fraction_reaction] <-> H+0 [oryzae_c] + NADH0 [oryzae_c] + 3-Oxoacyl-CoA0 [oryzae_c] + 0.01 oryzae_HACDp_oryzae_c lower bound [fraction_reaction]. (3S)-3-Hydroxyacyl-CoA:NAD+ oxidoreductase (EC 1.1.1.35), encoded by oryzae_NC_016616_1_328770_326938.
- H+0 [oryzae_c] + NADH0 [oryzae_c] + 3-Oxotetradecanoyl-CoA0 [oryzae_c] + 0.01 oryzae_HACD6_oryzae_c lower bound [fraction_reaction] -> NAD0 [oryzae_c] + (S)-3-Hydroxytetradecanoyl-CoA0 [oryzae_c]. (S)-3-Hydroxytetradecanoyl-CoA:NAD+ oxidoreductase (EC 1.1.1.35), encoded by oryzae_NC_016616_1_328770_326938.
- NAD0 [oryzae_c] + 3-Hydroxy-OPC8-CoA0 [oryzae_c] + 0.01 oryzae_rxn07680_oryzae_c0_oryzae_c upper bound [fraction_reaction] <-> H+0 [oryzae_c] + NADH0 [oryzae_c] + 3-Oxo-OPC8-CoA0 [oryzae_c] + 0.01 oryzae_rxn07680_oryzae_c0_oryzae_c lower bound [fraction_reaction]. R07890 (EC 1.1.1.35), encoded by oryzae_NC_016616_1_328770_326938.
- NAD0 [oryzae_c] + 3-Hydroxy-OPC6-CoA0 [oryzae_c] + 0.01 oryzae_rxn07684_oryzae_c0_oryzae_c upper bound [fraction_reaction] <-> H+0 [oryzae_c] + NADH0 [oryzae_c] + 3-Oxo-OPC6-CoA0 [oryzae_c] + 0.01 oryzae_rxn07684_oryzae_c0_oryzae_c lower bound [fraction_reaction]. R07894 (EC 1.1.1.35), encoded by oryzae_NC_016616_1_328770_326938.
- NAD0 [oryzae_c] + 3-Hydroxy-OPC4-CoA0 [oryzae_c] + 0.01 oryzae_rxn07688_oryzae_c0_oryzae_c upper bound [fraction_reaction] <-> H+0 [oryzae_c] + NADH0 [oryzae_c] + 3-Oxo-OPC4-CoA0 [oryzae_c] + 0.01 oryzae_rxn07688_oryzae_c0_oryzae_c lower bound [fraction_reaction]. R07898 (EC 1.1.1.35), encoded by oryzae_NC_016616_1_328770_326938.
- NAD0 [oryzae_c] + 3-Hydroxy-5-methylhex-4-enoyl-CoA0 [oryzae_c] + 0.01 oryzae_rxn07883_oryzae_c0_oryzae_c upper bound [fraction_reaction] <-> H+0 [oryzae_c] + NADH0 [oryzae_c] + 5-Methyl-3-oxo-4-hexenoyl-CoA0 [oryzae_c] + 0.01 oryzae_rxn07883_oryzae_c0_oryzae_c lower bound [fraction_reaction]. 3-hydroxy-5-methylhex-4-enoyl-CoA:NAD+ oxidoreductase (EC 1.1.1.35), encoded by oryzae_NC_016616_1_328770_326938.
- H2O0 [oryzae_c] + H+0 [oryzae_c] + Methacrylyl-CoA0 [oryzae_c] + 0.01 oryzae_rxn11152_oryzae_c0_oryzae_c upper bound [fraction_reaction] <-> 3-Hydroxyisobutyryl-CoA0 [oryzae_c] + 0.01 oryzae_rxn11152_oryzae_c0_oryzae_c lower bound [fraction_reaction]. Enoyl-CoA hydratase (EC 4.2.1.17), encoded by oryzae_NC_016616_1_328767_326830.
- NAD0 [oryzae_c] + (S)-3-Hydroxyisobutyrate0 [oryzae_c] + 0.01 oryzae_rxn15510_oryzae_c0_oryzae_c upper bound [fraction_reaction] <-> H+0 [oryzae_c] + NADH0 [oryzae_c] + (S)-Methylmalonate semialdehyde0 [oryzae_c] + 0.01 oryzae_rxn15510_oryzae_c0_oryzae_c lower bound [fraction_reaction]. 3-Hydroxy-2-methylpropanoate:NAD+ oxidoreductase (EC 1.1.1.35), encoded by oryzae_NC_016616_1_328770_326938.
- NAD0 [oryzae_c] + (S)-3-Hydroxyoctadecanoyl-CoA0 [oryzae_c] + 0.01 oryzae_rxn08700_oryzae_c0_oryzae_c upper bound [fraction_reaction] -> H+0 [oryzae_c] + NADH0 [oryzae_c] + 3-Oxostearoyl-CoA0 [oryzae_c]. 3-hydroxyacyl-CoA dehydrogenase (3-oxooctadecanoyl-CoA) (EC 1.1.1.35), encoded by oryzae_NC_016616_1_328770_326938.
- (S)-3-Hydroxyacyl-CoA0 [oryzae_c] + 0.01 oryzae_rxn06216_oryzae_c0_oryzae_c upper bound [fraction_reaction] <-> H2O0 [oryzae_c] + trans-2-Enoyl-CoA0 [oryzae_c] + 0.01 oryzae_rxn06216_oryzae_c0_oryzae_c lower bound [fraction_reaction]. (3S)-3-Hydroxyacyl-CoA hydro-lyase (EC 4.2.1.17), encoded by oryzae_NC_016616_1_328767_326830.
- (R)-3-Hydroxyacyl-CoA0 [oryzae_c] + 0.01 oryzae_rxn06347_oryzae_c0_oryzae_c upper bound [fraction_reaction] <-> H2O0 [oryzae_c] + cis-2,3-Dehydroacyl-CoA0 [oryzae_c] + 0.01 oryzae_rxn06347_oryzae_c0_oryzae_c lower bound [fraction_reaction]. (3R)-3-Hydroxyacyl-CoA hydro-lyase (EC 4.2.1.17), encoded by oryzae_NC_016616_1_328767_326830.
- 3-Hydroxy-OPC8-CoA0 [oryzae_c] + 0.01 oryzae_rxn07679_oryzae_c0_oryzae_c upper bound [fraction_reaction] <-> H2O0 [oryzae_c] + trans-2-Enoyl-OPC8-CoA0 [oryzae_c] + 0.01 oryzae_rxn07679_oryzae_c0_oryzae_c lower bound [fraction_reaction]. R07889 (EC 4.2.1.17), encoded by oryzae_NC_016616_1_328767_326830.
- 3-Hydroxy-OPC6-CoA0 [oryzae_c] + 0.01 oryzae_rxn07683_oryzae_c0_oryzae_c upper bound [fraction_reaction] <-> H2O0 [oryzae_c] + trans-2-Enoyl-OPC6-CoA0 [oryzae_c] + 0.01 oryzae_rxn07683_oryzae_c0_oryzae_c lower bound [fraction_reaction]. R07893 (EC 4.2.1.17), encoded by oryzae_NC_016616_1_328767_326830.
- 3-Hydroxy-OPC4-CoA0 [oryzae_c] + 0.01 oryzae_rxn07687_oryzae_c0_oryzae_c upper bound [fraction_reaction] <-> H2O0 [oryzae_c] + trans-2-Enoyl-OPC4-CoA0 [oryzae_c] + 0.01 oryzae_rxn07687_oryzae_c0_oryzae_c lower bound [fraction_reaction]. R07897 (EC 4.2.1.17), encoded by oryzae_NC_016616_1_328767_326830.
- H2O0 [oryzae_c] + (2E)-5-Methylhexa-2,4-dienoyl-CoA0 [oryzae_c] + 0.01 oryzae_rxn07882_oryzae_c0_oryzae_c upper bound [fraction_reaction] <-> 3-Hydroxy-5-methylhex-4-enoyl-CoA0 [oryzae_c] + 0.01 oryzae_rxn07882_oryzae_c0_oryzae_c lower bound [fraction_reaction]. 3-hydroxy-5-methylhex-4-enoyl-CoA hydro-lyase (EC 4.2.1.17), encoded by oryzae_NC_016616_1_328767_326830.
- (S)-3-Hydroxyoctadecanoyl-CoA0 [oryzae_c] + 0.01 oryzae_rxn08413_oryzae_c0_oryzae_c upper bound [fraction_reaction] <-> H2O0 [oryzae_c] + (2E)-Octadecenoyl-CoA0 [oryzae_c] + 0.01 oryzae_rxn08413_oryzae_c0_oryzae_c lower bound [fraction_reaction]. 3-hydroxyacyl-CoA dehydratase (3-hydroxyoctadecanoyl-CoA) (EC 4.2.1.17), encoded by oryzae_NC_016616_1_328767_326830.